Cardiolipin Biosynthesis CL(14:0/i-17:0/21:0/23:0) (SMP0203869)

Organism: Homo sapiens
Category: Metabolic

Description:
Cardiolipin (CL) is an important component of the inner mitochondrial membrane where it constitutes about 20% of the total lipid composition. It is essential for the optimal function of numerous enzymes that are involved in mitochondrial energy metabolism (Wikipedia). Cardiolipin biosynthesis occurs mainly in the mitochondria, but there also exists an alternative synthesis route for CDP-diacylglycerol that takes place in the endoplasmic reticulum. This second route may supplement this pathway. All membrane-localized enzymes are coloured dark green in the image. First, dihydroxyacetone phosphate (or glycerone phosphate) from glycolysis is used by the cytosolic enzyme glycerol-3-phosphate dehydrogenase [NAD(+)] to synthesize sn-glycerol 3-phosphate. Second, the mitochondrial outer membrane enzyme glycerol-3-phosphate acyltransferase esterifies an acyl-group to the sn-1 position of sn-glycerol 3-phosphate to form 1-acyl-sn-glycerol 3-phosphate (lysophosphatidic acid or LPA). Third, the enzyme 1-acyl-sn-glycerol-3-phosphate acyltransferase converts LPA into phosphatidic acid (PA or 1,2-diacyl-sn-glycerol 3-phosphate) by esterifying an acyl-group to the sn-2 position of the glycerol backbone. PA is then transferred to the inner mitochondrial membrane to continue cardiolipin synthesis. Fourth, magnesium-dependent phosphatidate cytidylyltransferase catalyzes the conversion of PA into CDP-diacylglycerol. Fifth, CDP-diacylglycerol--glycerol-3-phosphate 3-phosphatidyltransferase synthesizes phosphatidylglycerophosphate (PGP). Sixth, phosphatidylglycerophosphatase and protein-tyrosine phosphatase dephosphorylates PGP to form phosphatidylglycerol (PG). Last, cardiolipin synthase catalyzes the synthesis of cardiolipin by transferring a phosphatidyl group from a second CDP-diacylglycerol to PG. It requires a divalent metal cation cofactor.

References:
PMID 16678169, PMID 21173190, PMID 22409430, PMID 16460752, PMID 24549054, PMID 7772607, PMID 14702039, PMID 17974005